One subsystem of M_xanthus_model_V3_hdca_ttdca (BondonMickael/M_xanthus-E_coli-Predation), a genome-scale metabolic model of an organism or community that the file does not name: 3 reactions and 5 genes.
The model file names no subsystems; reactions are grouped by the subsystem or pathway that their identifiers have in BiGG, VMH, KEGG or MetaCyc, so a group may be only a fragment of its pathway.

reaction | equation | compartment | EC | gene rule | PMID
Sulfate adenyltransferase | ATP + GTP + H2O + Sulfate => APS + GDP + Phosphate + PPi | cytosol | - | MXAN_2336 and MXAN_2337 | -
O3-acetyl-L-serine:thiosulfate 2-amino-2-carboxyethyltransferase (reducing, L-cysteine-forming) [c] | O-Acetyl-L-serine + trdrd + H2S2O3 => Acetate + L-Cysteine + H+ + Sulfite + trdox | cytosol | 2.5.1.47, 2.5.1.49 | MXAN_1571 and MXAN_0992 | -
Adenosine 3',5'-bisphosphate 3'-phosphohydrolase [c] | H2O + Adenosine 3-5-bisphosphate => AMP + Phosphate | cytosol | 3.1.3.7 | MXAN_2369 | -

Genes: MXAN_2336, MXAN_2337, MXAN_1571, MXAN_0992, MXAN_2369

Subsystem: Cysteine Metabolism